Carbohydrate Metabolism in an organism or community that the file does not name
Subsystem of SRR9205781.asm1 (Gibbons-Lab/2021_microbiome_course_data), a genome-scale metabolic model of an organism or community that the file does not name. It holds 8 reactions and 5 genes.
The model file names no subsystems; reactions are grouped by the subsystem or pathway that their identifiers have in BiGG, VMH, KEGG or MetaCyc, so a group may be only a fragment of its pathway.

- Acetate + ATP → Acetyl adenylate + Diphosphate in the cytosol. Acetate CoA ligase AMP-forming, encoded by k141_74_55.
- Acetyl adenylate + CoA ⇌ Acetyl-CoA + AMP in the cytosol. Acetyl adenylate CoA ligase AMP-forming, encoded by k141_74_55.
- D-Glucose ⇌ Beta-D-Glucose in the cytosol. Alpha-D-Glucose 1-epimerase, no gene assigned.
- ATP + Beta-D-Glucose → ADP + Beta D glucose 6 phosphate + H+ in the cytosol. ATP D-glucose 6-phosphotransferase, encoded by k141_105_5.
- ATP + D-Gluconate → 6-Phospho-D-gluconate + ADP + H+ in the cytosol. Gluconokinase, encoded by k141_41_149.
- Alpha D-glucose ⇌ D-Glucose in the cytosol. Aldose 1-epimerase (EC 5.1.3.3), encoded by k141_39_29. MetaNetX MNXR137960.
- ATP + D-Glucose → ADP + D-Glucose 6-phosphate + H+ in the cytosol. Hexokinase (D-glucose:ATP), encoded by k141_105_5.
- ATP + D-Ribose → ADP + Alpha-D-Ribose 5-phosphate + H+ in the cytosol. Ribokinase reversible, encoded by k141_86_44.